One subsystem of filtered-Reactions.tbl (DriesClose/Validation-PaRMMoSaHN), a genome-scale metabolic model of an organism or community that the file does not name: 7 reactions and 2 genes.

- 4-Hydroxybutyryl-CoA => H2O + 3-Butenoyl-CoA in the cytosol. 4-hydroxybutanoyl-CoA hydro-lyase (EC 4.2.1.120), encoded by HFBJIN_10925.
- H+ + O2 + strcoa => H2O2 + (2E)-Octadecenoyl-CoA in the cytosol. acyl-CoA oxidase (octadecanoyl-CoA), peroxisomal (EC 1.3.3.6), encoded by HFBJIN_02665.
- O2 + Palmitoyl-CoA => H2O2 + (2E)-Hexadecenoyl-CoA in the cytosol. acyl-CoA oxidase (hexadecanoyl-CoA), peroxisomal (EC 1.3.3.6), encoded by HFBJIN_02665.
- O2 + Myristoyl-CoA => H2O2 + (2E)-Tetradecenoyl-CoA in the cytosol. acyl-CoA oxidase (EC 1.3.3.6), encoded by HFBJIN_02665.
- O2 + Lauroyl-CoA => H2O2 + (2E)-Dodecenoyl-CoA in the cytosol. acyl-CoA oxidase (dodecanoyl-CoA), peroxisomal (EC 1.3.3.6), encoded by HFBJIN_02665.
- O2 + Decanoyl-CoA => H2O2 + (2E)-Decenoyl-CoA in the cytosol. acyl-CoA oxidase (decanoyl-CoA), peroxisomal (EC 1.3.3.6), encoded by HFBJIN_02665.
- 4-Hydroxybutyryl-CoA => H2O + Crotonyl-CoA in the cytosol. 4-hydroxybutanoyl-CoA dehydratase (EC 4.2.1.120), encoded by HFBJIN_10925.

Subsystem: crotonyl-CoA/ethylmalonyl-CoA/hydroxybutyryl-CoA cycle (engineered)